Path2Models BMID000000140905: Glutathione metabolism
Organism: Homo sapiens
29 reactions and 95 genes.
The model assigns no subsystems; reactions are grouped by the KEGG pathway of their KEGG reaction, so a group may be only a fragment of its pathway. Arrows are two-way because the pipeline did not curate directions.

1. D-glucose-6-phosphate:NADP+ 1-oxidoreductase, EC 1.1.1.49
   H(+) + 6-O-phosphono-D-glucono-1,5-lactone + NADPH <-> NADP(+) + beta-D-glucose 6-phosphate(2-)  (intracellular)
   Genes: G6PD or H6PD or MetaCyc_HS08467_MONOMER

2. 6-phospho-D-gluconate:NADP+ 2-oxidoreductase (decarboxylating), EC 1.1.1.-, 1.1.1.44
   CO(2) + D-ribulose 5-phosphate(2-) + NADPH <-> 6-phosphonatooxy-D-gluconate + NADP(+)  (intracellular)
   Genes: PGD or MetaCyc_HS06949_MONOMER

3. Isocitrate:NADP+ oxidoreductase (decarboxylating), EC 1.1.1.42
   CO(2) + 2-oxoglutarate + NADPH <-> NADP(+) + isocitrate(3-)  (intracellular)
   Genes: IDH1 or IDH2 or IDH3A or IDH3B or IDH3G

4. glutathione:NADP+ oxidoreductase, EC 1.6.4.2, 1.8.1.7
   H(+) + glutathione disulfide(2-) + NADPH <-> NADP(+) + 2 glutathione  (intracellular)
   Genes: GSR or MetaCyc_HS02602_MONOMER

5. glutathione:hydrogen-peroxide oxidoreductase, EC 1.11.1.9
   hydrogen peroxide + 2 glutathione <-> glutathione disulfide(2-) + 2 H2O  (intracellular)
   Genes: GPX6 or GPX1 or GPX2 or GPX3 or GPX5 or GPX7 or MetaCyc_HS11006_MONOMER or MetaCyc_HS00019_MONOMER or MetaCyc_HS08224_MONOMER or MetaCyc_G66_33331_MONOMER or MetaCyc_HS09055_MONOMER or MetaCyc_HS03989_MONOMER or MetaCyc_HS17068_MONOMER or MetaCyc_HS01336_MONOMER

6. glutathione:lipid-hydroperoxide oxidoreductase, EC 1.11.1.12
   lipid + glutathione disulfide(2-) + 2 H2O <-> alkyl hydroperoxide + 2 glutathione  (intracellular)
   Genes: GPX4 or MetaCyc_G66_33331_MONOMER or MetaCyc_HS03989_MONOMER or MetaCyc_HS09055_MONOMER or MetaCyc_HS17068_MONOMER or MetaCyc_HS09562_MONOMER

7. trypanothione:hydroperoxide oxidoreductase, EC 1.11.1.15
   H2O + trypanothione disulfide(1+) + a primary alcohol <-> trypanothione(1+) + alkyl hydroperoxide  (intracellular)
   Genes: RRM2B or RRM1 or RRM2

8. 2'-deoxyribonucleoside-diphosphate:trypanothione-disulfide 2'-oxidoreductase, EC 1.17.4.1
   H2O + 2'-deoxyribonucleoside diphosphate + trypanothione disulfide(1+) <-> trypanothione(1+) + ribonucleoside diphosphate  (intracellular)
   Genes: RRM2B or RRM1 or RRM2

9. trypanathione:NADP+ oxidoreductase, EC 1.8.1.12
   H(+) + trypanothione disulfide(1+) + NADPH <-> trypanothione(1+) + NADP(+)  (intracellular)
   Genes: RRM2B or RRM1 or RRM2

10. 2'-deoxyribonucleoside-diphosphate:tryparedoxin-disulfide 2'-oxidoreductase, EC 1.17.4.1
   H2O + 2'-deoxyribonucleoside diphosphate + Tryparedoxin disulfide <-> ribonucleoside diphosphate + Tryparedoxin  (intracellular)
   Genes: RRM2B or RRM1 or RRM2

11. glutathione:protein-disulfide oxidoreductase, EC 1.8.4.2
   [protein]-disulfide + 2 glutathione <-> [protein]-dithiol + glutathione disulfide(2-)  (intracellular)
   Genes: TXNDC12 or MetaCyc_HS04268_MONOMER or MetaCyc_HS04176_MONOMER

12. glutathione:insulin oxidoreductase, EC 1.8.4.2
   2 glutathione + Insulin <-> Reduced insulin + glutathione disulfide(2-)  (intracellular)
   Genes: TXNDC12

13. glutathione:dehydroascorbate oxidoreductase, EC 1.8.5.1
   ascorbate + glutathione disulfide(2-) <-> L-dehydroascorbate + 2 glutathione  (intracellular)
   Genes: MetaCyc_HS07564_MONOMER or MetaCyc_HS04268_MONOMER

14. gamma-L-glutamyl-L-cysteine:glycine ligase (ADP-forming), EC 6.3.2.3
   H(+) + glutathione + ADP + phosphate <-> glycine + ATP + L-gamma-glutamyl-L-cysteinate(1-)  (intracellular)
   Genes: GSS or MetaCyc_HS02174_MONOMER

15. L-glutamate:L-cysteine gamma-ligase (ADP-forming), EC 6.3.2.2
   H(+) + L-gamma-glutamyl-L-cysteinate(1-) + ADP + phosphate <-> ATP + L-cysteine zwitterion + L-glutamate  (intracellular)
   Genes: GCLC or GCLM or MetaCyc_ENSG00000001084_MONOMER or MetaCyc_ENSG00000023909_MONOMER

16. L-cysteinylglycine dipeptidase, EC 3.4.11.1, 3.4.11.2, 3.4.11.23, 3.4.13.-, 3.4.13.18, 3.4.13.3
   H2O + L-cysteinylglycine <-> glycine + L-cysteine zwitterion  (intracellular)
   Genes: ANPEP or LAP3 or MetaCyc_HS01144_MONOMER or MetaCyc_HS05755_MONOMER or MetaCyc_HS09457_MONOMER

17. (5-L-Glutamyl)-L-amino-acid 5-glutamyltransferase (cyclizing), EC 2.3.2.4
   L-cysteine zwitterion + 5-oxo-L-prolinate <-> L-gamma-glutamyl-L-cysteinate(1-)  (intracellular)
   Genes: GGCT

18. R04951, EC 3.4.11.1, 3.4.11.2, 3.4.11.23, 3.4.13.-
   H2O + R-S-Cysteinylglycine <-> S-alkyl-L-cysteine + glycine  (intracellular)
   Genes: ANPEP or LAP3

19. Acetyl-CoA:S-substituted L-cysteine N-acetyltransferase, EC 2.3.1.80
   H(+) + CoA + an S-substituted N-acetyl-L-cysteine <-> S-alkyl-L-cysteine + acetyl-CoA(4-)  (intracellular)

20. (5-Glutamyl)-peptide:amino-acid 5-glutamyltransferase, EC 2.3.2.2
   H2O + R-S-Glutathione <-> H(+) + R-S-Cysteinylglycine + L-glutamate  (intracellular)
   Genes: GGT6 or GGT1 or GGT7 or GGT5

21. glutathione gamma-glutamylaminopeptidase, EC 2.3.2.2, 3.4.11.4, 3.4.19.13
   H2O + glutathione <-> L-cysteinylglycine + L-glutamate  (intracellular)
   Genes: GGT6 or GGT1 or GGT7 or GGT5 or MetaCyc_MONOMER_16808 or MetaCyc_MONOMER_16807

22. glutathione:L-amino-acid 5-glutamyltransferase, EC 2.3.2.2
   H(+) + an L-amino acid + glutathione <-> 5-L-glutamyl amino acid + L-cysteinylglycine  (intracellular)
   Genes: GGT6 or GGT1 or GGT7 or GGT5 or MetaCyc_HS01949_MONOMER or MetaCyc_HS01957_MONOMER or MetaCyc_HS11435_MONOMER or MetaCyc_G66_32539_MONOMER or MetaCyc_HS09617_MONOMER or MetaCyc_HS15823_MONOMER or MetaCyc_HS05767_MONOMER or MetaCyc_HS05482_MONOMER or MetaCyc_HS13255_MONOMER or MetaCyc_MONOMER_16808 or MetaCyc_MONOMER_16807

23. (5-L-Glutamyl)-L-amino-acid 5-glutamyltransferase (cyclizing), EC 2.3.2.4
   H(+) + an L-amino acid + 5-oxo-L-prolinate <-> 5-L-glutamyl amino acid  (intracellular)
   Genes: GGCT or MetaCyc_HS12014_MONOMER

24. 5-oxo-L-proline amidohydrolase (ATP-hydrolysing), EC 3.5.2.9
   2 H2O + ATP + 5-oxo-L-prolinate <-> H(+) + ADP + L-glutamate + phosphate  (intracellular)
   Genes: OPLAH or MetaCyc_HS11949_MONOMER or MetaCyc_HS11319_MONOMER

25. RX:glutathione R-transferase, EC 2.5.1.18
   hexyl group + R-S-Glutathione <-> glutathione + RX  (intracellular)
   Genes: GSTO2 or GSTA5 or GSTA1 or GSTA2 or GSTA3 or GSTA4 or GSTM1 or GSTM2 or GSTM3 or GSTM4 or GSTM5 or GSTP1 or GSTT1 or GSTT2 or GSTK1 or MGST1 or MGST2 or MGST3 or GSTT2B or GSTO1

26. S-adenosylmethioninamine:spermidine 3-aminopropyltransferase, EC 2.5.1.16, 2.5.1.22
   H(+) + 5'-S-methyl-5'-thioadenosine + spermine(4+) <-> spermidine(3+) + S-adenosylmethioninaminium  (intracellular)
   Genes: SMS or SRM or MetaCyc_HS02362_MONOMER or MetaCyc_HS17321_MONOMER

27. S-adenosylmethioninamine:putrescine 3-aminopropyltransferase, EC 2.5.1.16
   H(+) + spermidine(3+) + 5'-S-methyl-5'-thioadenosine <-> putrescine + S-adenosylmethioninaminium  (intracellular)
   Genes: SRM or MetaCyc_HS04027_MONOMER

28. S-adenosylmethioninamine:cadaverine 3-aminopropyltransferase, EC 2.5.1.16
   H(+) + 5'-S-methyl-5'-thioadenosine + aminopropylcadaverine <-> S-adenosylmethioninaminium + cadaverine  (intracellular)
   Genes: SRM

29. L-ornithine carboxy-lyase (putrescine-forming), EC 4.1.1.17
   H(+) + L-ornithinium(1+) <-> putrescine + CO(2)  (intracellular)
   Genes: ODC1 or MetaCyc_HS03935_MONOMER or MetaCyc_HS16994_MONOMER or MetaCyc_HS06971_MONOMER

Genes: PGD, MetaCyc_HS06949_MONOMER, G6PD, H6PD, MetaCyc_HS08467_MONOMER, SRM, MetaCyc_HS04027_MONOMER, SMS, MetaCyc_HS02362_MONOMER, MetaCyc_HS17321_MONOMER, ODC1, MetaCyc_HS03935_MONOMER, MetaCyc_HS16994_MONOMER, MetaCyc_HS06971_MONOMER, ANPEP, LAP3, GGT6, GGT1, GGT7, GGT5, GPX6, GPX1, GPX2, GPX3, GPX5, GPX7, MetaCyc_HS11006_MONOMER, MetaCyc_HS00019_MONOMER, MetaCyc_HS08224_MONOMER, MetaCyc_G66_33331_MONOMER, MetaCyc_HS09055_MONOMER, MetaCyc_HS03989_MONOMER, MetaCyc_HS17068_MONOMER, MetaCyc_HS01336_MONOMER, GPX4, MetaCyc_HS09562_MONOMER, TXNDC12, MetaCyc_HS04268_MONOMER, MetaCyc_HS04176_MONOMER, IDH1, IDH2, IDH3A, IDH3B, IDH3G, GSS, MetaCyc_HS02174_MONOMER, GCLC, GCLM, MetaCyc_ENSG00000001084_MONOMER, MetaCyc_ENSG00000023909_MONOMER, MetaCyc_MONOMER_16808, MetaCyc_MONOMER_16807, MetaCyc_HS01144_MONOMER, MetaCyc_HS05755_MONOMER, MetaCyc_HS09457_MONOMER, OPLAH, MetaCyc_HS11949_MONOMER, MetaCyc_HS11319_MONOMER, GGCT, MetaCyc_HS01949_MONOMER, MetaCyc_HS01957_MONOMER, MetaCyc_HS11435_MONOMER, MetaCyc_G66_32539_MONOMER, MetaCyc_HS09617_MONOMER, MetaCyc_HS15823_MONOMER, MetaCyc_HS05767_MONOMER, MetaCyc_HS05482_MONOMER, MetaCyc_HS13255_MONOMER, MetaCyc_HS12014_MONOMER, GSTO2, GSTA5, GSTA1, GSTA2, GSTA3, GSTA4, GSTM1, GSTM2, GSTM3, GSTM4, GSTM5, GSTP1, GSTT1, GSTT2, GSTK1, MGST1, MGST2, MGST3, GSTT2B, GSTO1, GSR, MetaCyc_HS02602_MONOMER, RRM2B, RRM1, RRM2, MetaCyc_HS07564_MONOMER